One subsystem of model_Saccha_Acetone_iML1515 (anicetdji/metabolic-modelling), a genome-scale metabolic model of Escherichia coli str. K-12 substr. MG1655: 366 reactions and 299 genes (part 2 of 3).
The model file names no subsystems; reactions are grouped by the subsystem or pathway that their identifiers have in BiGG, VMH, KEGG or MetaCyc, so a group may be only a fragment of its pathway.

130. D-fructuronate transport via proton symport, reversible (periplasm)
   D-Fructuronate [periplasm] + H+ [periplasm] ⇌ D-Fructuronate [cytosol] + H+ [cytosol]
   Genes: gntP [b4321]

131. Fructose transport via PEP:Pyr PTS (f6p generating) (periplasm)
   D-Fructose [periplasm] + Phosphoenolpyruvate [cytosol] → D-Fructose 6-phosphate [cytosol] + Pyruvate [cytosol]
   Genes: manY [b1818] and manX [b1817] and ptsI [b2416] and manZ [b1819] and ptsH [b2415] Closed in the default model.

132. D-fructose transport via PEP:Pyr PTS (periplasm)
   D-Fructose [periplasm] + Phosphoenolpyruvate [cytosol] → D-Fructose 1-phosphate [cytosol] + Pyruvate [cytosol]
   Genes: ptsH [b2415] and fruA [b2167] and fruB [b2169] and ptsI [b2416] Closed in the default model.

133. L-fucose transport via proton symport (periplasm)
   L-Fucose [periplasm] + H+ [periplasm] ⇌ L-Fucose [cytosol] + H+ [cytosol]
   Genes: fucP [b2801]

134. Fumarate transport via proton symport (2 H) (periplasm)
   Fumarate [periplasm] + 2 H+ [periplasm] → Fumarate [cytosol] + 2 H+ [cytosol]
   Genes: dctA [b3528]

135. Fumarate transport via proton symport (3 H) (periplasm)
   Fumarate [periplasm] + 3 H+ [periplasm] → Fumarate [cytosol] + 3 H+ [cytosol]
   Genes: dcuA [b4138] or dcuB [b4123] or dcuC [b0621]

136. F- efflux transport
   Fluoride [cytosol] → Fluoride [periplasm]
   Genes: crcB [b0624]

137. Sn-glycerol-3-phosphocholine transport via ABC system (periplasm)
   ATP [cytosol] + Sn-Glycero-3-phosphocholine [periplasm] + H2O [cytosol] → ADP [cytosol] + Sn-Glycero-3-phosphocholine [cytosol] + H+ [cytosol] + Phosphate [cytosol]
   Genes: ugpC [b3450] and ugpE [b3451] and ugpB [b3453] and ugpA [b3452]

138. Sn-glycerol-3-phosphoethanolamine transport via ABC system (periplasm)
   ATP [cytosol] + Sn-Glycero-3-phosphoethanolamine [periplasm] + H2O [cytosol] → ADP [cytosol] + Sn-Glycero-3-phosphoethanolamine [cytosol] + H+ [cytosol] + Phosphate [cytosol]
   Genes: ugpC [b3450] and ugpE [b3451] and ugpB [b3453] and ugpA [b3452]

139. Sn-glycerol-3-phosphoglycerol transport via ABC system (periplasm)
   ATP [cytosol] + Glycerophosphoglycerol [periplasm] + H2O [cytosol] → ADP [cytosol] + Glycerophosphoglycerol [cytosol] + H+ [cytosol] + Phosphate [cytosol]
   Genes: ugpC [b3450] and ugpE [b3451] and ugpB [b3453] and ugpA [b3452]

140. Sn-glycerol-3-phosphoethanolamine transport via ABC system (periplasm)
   ATP [cytosol] + Sn-Glycero-3-phospho-1-inositol [periplasm] + H2O [cytosol] → ADP [cytosol] + Sn-Glycero-3-phospho-1-inositol [cytosol] + H+ [cytosol] + Phosphate [cytosol]
   Genes: ugpC [b3450] and ugpE [b3451] and ugpB [b3453] and ugpA [b3452]

141. Sn-glycerol-3-phosphoserine transport via ABC system (periplasm)
   ATP [cytosol] + Glycerophosphoserine [periplasm] + H2O [cytosol] → ADP [cytosol] + Glycerophosphoserine [cytosol] + H+ [cytosol] + Phosphate [cytosol]
   Genes: ugpC [b3450] and ugpE [b3451] and ugpB [b3453] and ugpA [b3452]

142. Glucose-6-phosphate transport via phosphate antiport (periplasm)
   D-Glucose 6-phosphate [periplasm] + 2 Phosphate [cytosol] → D-Glucose 6-phosphate [cytosol] + 2 Phosphate [periplasm]
   Genes: uhpT [b3666]

143. L-galactonate transport via proton symport (periplasm)
   L-Galactonate [periplasm] + H+ [periplasm] → L-Galactonate [cytosol] + H+ [cytosol]
   Genes: lgoT [b4356]

144. D-galactonate transport via proton symport (periplasm)
   D-Galactonate [periplasm] + H+ [periplasm] → D-Galactonate [cytosol] + H+ [cytosol]
   Genes: dgoT [b3691]

145. D-galactarte transport via proton symport, reversible (periplasm)
   D-Galactarate [periplasm] + H+ [periplasm] ⇌ D-Galactarate [cytosol] + H+ [cytosol]
   Genes: gudP [b2789] or garP [b3127]

146. Galactitol transport via PEP:Pyr PTS (periplasm)
   Galactitol [periplasm] + Phosphoenolpyruvate [cytosol] → Galactitol 1-phosphate [cytosol] + Pyruvate [cytosol]
   Genes: gatC [b2092] and ptsH [b2415] and gatA [b2094] and gatB [b2093] and ptsI [b2416] Closed in the default model.

147. D-galacturonate transport via proton symport, reversible (periplasm)
   D-Galacturonate [periplasm] + H+ [periplasm] ⇌ D-Galacturonate [cytosol] + H+ [cytosol]
   Genes: exuT [b3093]

148. D-galactose transport via ABC system (periplasm), EC 3.6.3.17
   ATP [cytosol] + D-Galactose [periplasm] + H2O [cytosol] → ADP [cytosol] + D-Galactose [cytosol] + H+ [cytosol] + Phosphate [cytosol]
   Genes: (mglC [b2148] and mglA [b2149] and mglB [b2150]) or (ytfQ [b4227] and ytfT [b4230] and ytfR [b4485] and yjfF [b4231])

149. D-galactose transport in via proton symport (periplasm)
   D-Galactose [periplasm] + H+ [periplasm] → D-Galactose [cytosol] + H+ [cytosol]
   Genes: galP [b2943]

150. D-Glucosamine 6-phosphate transport via phosphate antiport (periplasm)
   D-Glucosamine 6-phosphate [periplasm] + 2 Phosphate [cytosol] → D-Glucosamine 6-phosphate [cytosol] + 2 Phosphate [periplasm]
   Genes: uhpT [b3666]

151. D-glucosamine transport via PEP:Pyr PTS (periplasm)
   D-Glucosamine [periplasm] + Phosphoenolpyruvate [cytosol] → D-Glucosamine 6-phosphate [cytosol] + Pyruvate [cytosol]
   Genes: ptsH [b2415] and ptsI [b2416] and manZ [b1819] and manX [b1817] and manY [b1818] Closed in the default model.

152. D-gluconate transport via proton symport, reversible (periplasm)
   D-Gluconate [periplasm] + H+ [periplasm] ⇌ D-Gluconate [cytosol] + H+ [cytosol]
   Genes: gntP [b4321] or gntU [b4476] or gntT [b3415] or idnT [b4265]

153. D-glucarate transport via proton symport, reversible (periplasm)
   D-Glucarate [periplasm] + H+ [periplasm] ⇌ D-Glucarate [cytosol] + H+ [cytosol]
   Genes: garP [b3127] or gudP [b2789]

154. D-glucuronate transport via proton symport, reversible (periplasm)
   D-Glucuronate [periplasm] + H+ [periplasm] ⇌ D-Glucuronate [cytosol] + H+ [cytosol]
   Genes: kdgT [b3909] or exuT [b3093]

155. D-glucose transport via ABC system (periplasm), EC 3.6.3.17
   ATP [cytosol] + D-Glucose [periplasm] + H2O [cytosol] → ADP [cytosol] + D-Glucose [cytosol] + H+ [cytosol] + Phosphate [cytosol]
   Genes: mglA [b2149] and mglC [b2148] and mglB [b2150]

156. D-glucose transport via PEP:Pyr PTS (periplasm)
   D-Glucose [periplasm] + Phosphoenolpyruvate [cytosol] → D-Glucose 6-phosphate [cytosol] + Pyruvate [cytosol]
   Genes: (malX [b1621] and ptsH [b2415] and crr [b2417] and ptsI [b2416]) or (ptsG [b1101] and ptsI [b2416] and ptsH [b2415] and crr [b2417]) or (manZ [b1819] and ptsH [b2415] and manY [b1818] and manX [b1817] and ptsI [b2416]) Closed in the default model.

157. D-glucose transport in via proton symport (periplasm)
   D-Glucose [periplasm] + H+ [periplasm] → D-Glucose [cytosol] + H+ [cytosol]
   Genes: galP [b2943]

158. L-glutamine transport via ABC system (periplasm), EC 3.6.3.21
   ATP [cytosol] + L-Glutamine [periplasm] + H2O [cytosol] → ADP [cytosol] + L-Glutamine [cytosol] + H+ [cytosol] + Phosphate [cytosol]
   Genes: glnH [b0811] and glnQ [b0809] and glnP [b0810]

159. L-glutamate transport via ABC system (periplasm), EC 3.6.3.21
   ATP [cytosol] + L-Glutamate [periplasm] + H2O [cytosol] → ADP [cytosol] + L-Glutamate [cytosol] + H+ [cytosol] + Phosphate [cytosol]
   Genes: gltK [b0653] and gltI [b0655] and gltJ [b0654] and gltL [b0652]

160. 4-aminobutyrate/glutamate antiport (periplasm)
   4-Aminobutanoate [cytosol] + L-Glutamate [periplasm] ⇌ 4-Aminobutanoate [periplasm] + L-Glutamate [cytosol]
   Genes: gadC [b1492]

161. 4-aminobutyrate transport in via proton symport (periplasm)
   4-Aminobutanoate [periplasm] + H+ [periplasm] → 4-Aminobutanoate [cytosol] + H+ [cytosol]
   Genes: gabP [b2663]

162. L-glutamate transport via proton symport, reversible (periplasm)
   L-Glutamate [periplasm] + H+ [periplasm] ⇌ L-Glutamate [cytosol] + H+ [cytosol]
   Genes: gltP [b4077]

163. Na+/glutamate symport (periplasm)
   L-Glutamate [periplasm] + Sodium [periplasm] → L-Glutamate [cytosol] + Sodium [cytosol]
   Genes: gltS [b3653]

164. Glyceraldehyde facilitated diffusion (periplasm)
   D-Glyceraldehyde [periplasm] ⇌ D-Glyceraldehyde [cytosol]
   Genes: glpF [b3927]

165. Sn-Glycerol 2-phosphate transport via ABC system (periplasm)
   ATP [cytosol] + Glycerol 2-phosphate [periplasm] + H2O [cytosol] → ADP [cytosol] + Glycerol 2-phosphate [cytosol] + H+ [cytosol] + Phosphate [cytosol]
   Genes: ugpC [b3450] and ugpB [b3453] and ugpE [b3451] and ugpA [b3452]

166. Sn-Glycerol 3-phosphate transport via ABC system (periplasm), EC 3.6.3.20
   ATP [cytosol] + Glycerol 3-phosphate [periplasm] + H2O [cytosol] → ADP [cytosol] + Glycerol 3-phosphate [cytosol] + H+ [cytosol] + Phosphate [cytosol]
   Genes: ugpA [b3452] and ugpE [b3451] and ugpB [b3453] and ugpC [b3450]

167. Glycerol-3-phosphate : phosphate antiporter (periplasm)
   Glycerol 3-phosphate [periplasm] + Phosphate [cytosol] → Glycerol 3-phosphate [cytosol] + Phosphate [periplasm]
   Genes: glpT [b2240]

168. D-glycerate transport via proton symport, reversible (periplasm)
   (R)-Glycerate [periplasm] + H+ [periplasm] ⇌ (R)-Glycerate [cytosol] + H+ [cytosol]
   Genes: garP [b3127] or gudP [b2789]

169. Glycolate transport via proton symport, reversible (periplasm)
   Glycolate [periplasm] + H+ [periplasm] ⇌ Glycolate [cytosol] + H+ [cytosol]
   Genes: lldP [b3603] or glcA [b2975]

170. Glycolate transport via sodium symport (periplasm)
   Glycolate [periplasm] + Sodium [periplasm] → Glycolate [cytosol] + Sodium [cytosol]
   Genes: actP [b4067]

171. Glycerol transport via channel (periplasm)
   Glycerol [cytosol] ⇌ Glycerol [periplasm]
   Genes: glpF [b3927] (can also be spontaneous)

172. Guanine transport in via proton symport (periplasm)
   Guanine [periplasm] + H+ [periplasm] → Guanine [cytosol] + H+ [cytosol]
   Genes: xanP [b3654]

173. Guanine transport via diffusion (periplasm)
   Guanine [periplasm] ⇌ Guanine [cytosol]
   Genes: ghxQ [b4464] or ghxP [b4064]

174. H2O transport via diffusion (periplasm)
   H2O [periplasm] ⇌ H2O [cytosol]
   Genes: aqpZ [b0875] (can also be spontaneous)

175. H2s transport (periplasm)
   Hydrogen sulfide [cytosol] → Hydrogen sulfide [periplasm]
   Genes: none (spontaneous)

176. Hydrogen transport diffusion (periplasm)
   Hydrogen [periplasm] ⇌ Hydrogen [cytosol]
   Genes: none (spontaneous)

177. 3-hydroxycinnamic acid transport via proton symport, reversible (periplasm)
   3-hydroxycinnamic acid [periplasm] + H+ [periplasm] ⇌ 3-hydroxycinnamic acid [cytosol] + H+ [cytosol]
   Genes: mhpT [b0353]

178. Hexanoate transport via proton symport, reversible (periplasm)
   H+ [periplasm] + Hexanoate (n-C6:0) [periplasm] ⇌ H+ [cytosol] + Hexanoate (n-C6:0) [cytosol]
   Genes: atoE [b2223]

179. L-histidine transport via ABC system (periplasm), EC 3.6.3.21
   ATP [cytosol] + H2O [cytosol] + L-Histidine [periplasm] → ADP [cytosol] + H+ [cytosol] + L-Histidine [cytosol] + Phosphate [cytosol]
   Genes: hisM [b2307] and hisP [b2306] and hisQ [b2308] and hisJ [b2309]

180. L-histidine reversible transport via proton symport (periplasm)
   H+ [periplasm] + L-Histidine [periplasm] ⇌ H+ [cytosol] + L-Histidine [cytosol]
   Genes: aroP [b0112]

181. L-homoserineserine efflux via proton symport
   H+ [periplasm] + L-Homoserine [cytosol] → H+ [cytosol] + L-Homoserine [periplasm]
   Genes: rhtA [b0813] or rhtB [b3824]

182. 3-(3-hydroxyphenyl)propionate transport via proton symport, reversible (periplasm)
   3-(3-hydroxy-phenyl)propionate [periplasm] + H+ [periplasm] ⇌ 3-(3-hydroxy-phenyl)propionate [cytosol] + H+ [cytosol]
   Genes: mhpT [b0353]

183. Hypoxanthine transport (periplasm)
   Hypoxanthine [periplasm] ⇌ Hypoxanthine [cytosol]
   Genes: ghxP [b4064] or ghxQ [b4464]

184. L-idonate transport via proton symport, reversible (periplasm), EC 3.6.3
   H+ [periplasm] + L-Idonate [periplasm] ⇌ H+ [cytosol] + L-Idonate [cytosol]
   Genes: idnT [b4265]

185. Na+/myo-inositol symporter (periplasm)
   Myo-Inositol [periplasm] + Sodium [periplasm] → Myo-Inositol [cytosol] + Sodium [cytosol]
   Genes: yidK [b3679]

186. Isethionate transport via ABC system (periplasm)
   ATP [cytosol] + H2O [cytosol] + Isethionic acid [periplasm] → ADP [cytosol] + H+ [cytosol] + Isethionic acid [cytosol] + Phosphate [cytosol]
   Genes: (tauA [b0365] and tauB [b0366] and tauC [b0367]) or (ssuB [b0933] and ssuC [b0934] and ssuA [b0936])

187. KDO(2)-lipid IV A transport via ABC system (periplasm)
   ATP [cytosol] + H2O [cytosol] + KDO(2)-lipid IV(A) [cytosol] → ADP [cytosol] + H+ [cytosol] + KDO(2)-lipid IV(A) [periplasm] + Phosphate [cytosol]
   Genes: msbA [b0914]

188. L-alanyl-D-glutamate transport in via proton symport (periplasm)
   L-alanine-D-glutamate [periplasm] + H+ [periplasm] → L-alanine-D-glutamate [cytosol] + H+ [cytosol]
   Genes: dtpD [b0709] or dtpA [b1634] or dtpB [b3496] or dtpC [b4130]

189. L-alanyl-L-glutamate transport in via proton symport (periplasm)
   L-alanine-L-glutamate [periplasm] + H+ [periplasm] → L-alanine-L-glutamate [cytosol] + H+ [cytosol]
   Genes: dtpA [b1634] or dtpB [b3496] or dtpC [b4130] or dtpD [b0709]

190. Lipoate transport via proton symport (periplasm)
   H+ [periplasm] + Lipoate [periplasm] → H+ [cytosol] + Lipoate [cytosol]

191. L-Lyxose transport via proton symport (periplasm)
   H+ [periplasm] + L-Lyxose [periplasm] → H+ [cytosol] + L-Lyxose [cytosol]
   Genes: rhaT [b3907]

192. L-lactate reversible transport via proton symport (periplasm)
   H+ [periplasm] + L-Lactate [periplasm] ⇌ H+ [cytosol] + L-Lactate [cytosol]
   Genes: lldP [b3603] or glcA [b2975]

193. D-Malate transport via proton symport (2 H) (periplasm)
   2 H+ [periplasm] + D-Malate [periplasm] → 2 H+ [cytosol] + D-Malate [cytosol]
   Genes: dctA [b3528]

194. Maltohexaose transport via ABC system (periplasm)
   ATP [cytosol] + H2O [cytosol] + Maltohexaose [periplasm] → ADP [cytosol] + H+ [cytosol] + Maltohexaose [cytosol] + Phosphate [cytosol]
   Genes: malE [b4034] and malG [b4032] and malF [b4033] and malK [b4035]

195. Maltopentaose transport via ABC system (periplasm)
   ATP [cytosol] + H2O [cytosol] + Maltopentaose [periplasm] → ADP [cytosol] + H+ [cytosol] + Maltopentaose [cytosol] + Phosphate [cytosol]
   Genes: malK [b4035] and malG [b4032] and malF [b4033] and malE [b4034]

196. Maltotriose transport via ABC system (periplasm), EC 3.6.3
   ATP [cytosol] + H2O [cytosol] + Maltotriose [periplasm] → ADP [cytosol] + H+ [cytosol] + Maltotriose [cytosol] + Phosphate [cytosol]
   Genes: malE [b4034] and malK [b4035] and malF [b4033] and malG [b4032]

197. Maltotetraose transport via ABC system (periplasm), EC 3.6.3
   ATP [cytosol] + H2O [cytosol] + Maltotetraose [periplasm] → ADP [cytosol] + H+ [cytosol] + Maltotetraose [cytosol] + Phosphate [cytosol]
   Genes: malF [b4033] and malG [b4032] and malE [b4034] and malK [b4035]

198. Maltose transport via ABC system (periplasm), EC 3.6.3.19
   ATP [cytosol] + H2O [cytosol] + Maltose [periplasm] → ADP [cytosol] + H+ [cytosol] + Maltose [cytosol] + Phosphate [cytosol]
   Genes: malF [b4033] and malK [b4035] and malG [b4032] and malE [b4034]

199. Maltose transport via PEP:Pyr PTS (periplasm)
   Maltose [periplasm] + Phosphoenolpyruvate [cytosol] → Maltose 6'-phosphate [cytosol] + Pyruvate [cytosol]
   Genes: malX [b1621] and crr [b2417] and ptsH [b2415] and ptsI [b2416] Closed in the default model.

200. Mannose-6-phosphate transport via phosphate antiport (periplasm)
   D-Mannose 6-phosphate [periplasm] + 2 Phosphate [cytosol] → D-Mannose 6-phosphate [cytosol] + 2 Phosphate [periplasm]
   Genes: uhpT [b3666]

201. 2-O-alpha-mannosyl-D-glycerate transport via PEP:Pyr PTS (periplasm)
   2(alpha-D-Mannosyl)-D-glycerate [periplasm] + Phosphoenolpyruvate [cytosol] → 2(alpha-D-Mannosyl-6-phosphate)-D-glycerate [cytosol] + Pyruvate [cytosol]
   Genes: ptsH [b2415] and mngA [b0731] and ptsI [b2416] Closed in the default model.

202. D-mannose transport via PEP:Pyr PTS (periplasm)
   D-Mannose [periplasm] + Phosphoenolpyruvate [cytosol] → D-Mannose 6-phosphate [cytosol] + Pyruvate [cytosol]
   Genes: manZ [b1819] and manY [b1818] and manX [b1817] and ptsI [b2416] and ptsH [b2415] Closed in the default model.

203. Methanol reversible transport via diffusion (periplasm)
   Methanol [periplasm] ⇌ Methanol [cytosol]
   Genes: none (spontaneous)

204. Methylpshophonic acid abc transporter
   ATP [cytosol] + H2O [cytosol] + Methylphosphonic acid [periplasm] → ADP [cytosol] + H+ [cytosol] + Methylphosphonic acid [cytosol] + Phosphate [cytosol]
   Genes: phnE1 [b4104] and phnD [b4105] and phnC [b4106]

205. D-methionine transport via ABC system (periplasm)
   ATP [cytosol] + H2O [cytosol] + D-Methionine [periplasm] → ADP [cytosol] + H+ [cytosol] + D-Methionine [cytosol] + Phosphate [cytosol]
   Genes: metI [b0198] and metN [b0199] and metQ [b0197]

206. 1-O-methyl-Beta-D-glucuronate transport via proton symport (periplasm)
   H+ [periplasm] + 1-O-methyl-Beta-D-glucuronate [periplasm] → H+ [cytosol] + 1-O-methyl-Beta-D-glucuronate [cytosol]
   Genes: uidB [b1616]

207. L-methionine S-oxide transport via ABC system (periplasm)
   ATP [cytosol] + H2O [cytosol] + L-Methionine Sulfoxide [periplasm] → ADP [cytosol] + H+ [cytosol] + L-Methionine Sulfoxide [cytosol] + Phosphate [cytosol]

208. L-methionine R-oxide transport via ABC system (periplasm)
   ATP [cytosol] + H2O [cytosol] + L-methionine-R-sulfoxide [periplasm] → ADP [cytosol] + H+ [cytosol] + L-methionine-R-sulfoxide [cytosol] + Phosphate [cytosol]

209. S-methylmethionine permease (periplasm)
   H+ [periplasm] + S-Methyl-L-methionine [periplasm] → H+ [cytosol] + S-Methyl-L-methionine [cytosol]
   Genes: mmuP [b0260]

210. Mannitol transport via PEP:Pyr PTS (periplasm)
   D-Mannitol [periplasm] + Phosphoenolpyruvate [cytosol] → D-Mannitol 1-phosphate [cytosol] + Pyruvate [cytosol]
   Genes: (ptsH [b2415] and mtlA [b3599] and ptsI [b2416]) or (ptsH [b2415] and cmtB [b2934] and cmtA [b2933] and ptsI [b2416]) or (ptsH [b2415] and srlB [b2704] and srlA [b2702] and srlE [b2703] and ptsI [b2416]) Closed in the default model.

211. Methanesulfonate transport via ABC system (periplasm)
   ATP [cytosol] + H2O [cytosol] + Methanesulfonate [periplasm] → ADP [cytosol] + H+ [cytosol] + Methanesulfonate [cytosol] + Phosphate [cytosol]
   Genes: ssuB [b0933] and ssuA [b0936] and ssuC [b0934]

212. Nicotinic acid uptake (periplasm)
   Nicotinate [periplasm] → Nicotinate [cytosol]

213. NMN permease (periplasm)
   NMN [periplasm] → NMN [cytosol]
   Genes: pnuC [b0751]

214. NMN transport via NMN glycohydrolase (periplasm), EC 3.2.2.14
   H2O [cytosol] + NMN [periplasm] → H+ [cytosol] + Nicotinamide [cytosol] + Alpha-D-Ribose 5-phosphate [cytosol]

215. Orotate transport via proton symport (2 H) (periplasm)
   2 H+ [periplasm] + Orotate [periplasm] → 2 H+ [cytosol] + Orotate [cytosol]
   Genes: dctA [b3528]

216. Phosphatidate transport via ABC system (n-C12:0, periplasm)
   ATP [cytosol] + H2O [cytosol] + 1,2-didodecanoyl-sn-glycerol 3-phosphate [cytosol] → ADP [cytosol] + H+ [cytosol] + 1,2-didodecanoyl-sn-glycerol 3-phosphate [periplasm] + Phosphate [cytosol]
   Genes: msbA [b0914]

217. Phosphatidate transport via ABC system (n-C14:0, periplasm)
   ATP [cytosol] + H2O [cytosol] + 1,2-ditetradecanoyl-sn-glycerol 3-phosphate [cytosol] → ADP [cytosol] + H+ [cytosol] + 1,2-ditetradecanoyl-sn-glycerol 3-phosphate [periplasm] + Phosphate [cytosol]
   Genes: msbA [b0914]

218. Phosphatidate transport via ABC system (n-C14:1, periplasm)
   ATP [cytosol] + H2O [cytosol] + 1,2-ditetradec-7-enoyl-sn-glycerol 3-phosphate [cytosol] → ADP [cytosol] + H+ [cytosol] + 1,2-ditetradec-7-enoyl-sn-glycerol 3-phosphate [periplasm] + Phosphate [cytosol]
   Genes: msbA [b0914]

219. Phosphatidate transport via ABC system (n-C16:0, periplasm)
   ATP [cytosol] + H2O [cytosol] + 1,2-dihexadecanoyl-sn-glycerol 3-phosphate [cytosol] → ADP [cytosol] + H+ [cytosol] + 1,2-dihexadecanoyl-sn-glycerol 3-phosphate [periplasm] + Phosphate [cytosol]
   Genes: msbA [b0914]

220. Phosphatidate transport via ABC system (n-C16:1, periplasm)
   ATP [cytosol] + H2O [cytosol] + 1,2-dihexadec-9-enoyl-sn-glycerol 3-phosphate [cytosol] → ADP [cytosol] + H+ [cytosol] + 1,2-dihexadec-9-enoyl-sn-glycerol 3-phosphate [periplasm] + Phosphate [cytosol]
   Genes: msbA [b0914]

221. Phosphatidate transport via ABC system (n-C18:0, periplasm)
   ATP [cytosol] + H2O [cytosol] + 1,2-dioctadecanoyl-sn-glycerol 3-phosphate [cytosol] → ADP [cytosol] + H+ [cytosol] + 1,2-dioctadecanoyl-sn-glycerol 3-phosphate [periplasm] + Phosphate [cytosol]
   Genes: msbA [b0914]

222. Phosphatidate transport via ABC system (n-C18:1, periplasm)
   ATP [cytosol] + H2O [cytosol] + 1,2-dioctadec-11-enoyl-sn-glycerol 3-phosphate [cytosol] → ADP [cytosol] + H+ [cytosol] + 1,2-dioctadec-11-enoyl-sn-glycerol 3-phosphate [periplasm] + Phosphate [cytosol]
   Genes: msbA [b0914]

223. Phenylacetaldehyde reversible transport via proton symport (periplasm)
   H+ [periplasm] + Phenylacetaldehyde [periplasm] ⇌ H+ [cytosol] + Phenylacetaldehyde [cytosol]

224. Phosphatidylethanolamine transport via ABC system (n-C12:0, periplasm)
   ATP [cytosol] + H2O [cytosol] + Phosphatidylethanolamine (didodecanoyl, n-C12:0) [cytosol] → ADP [cytosol] + H+ [cytosol] + Phosphatidylethanolamine (didodecanoyl, n-C12:0) [periplasm] + Phosphate [cytosol]
   Genes: msbA [b0914]

225. Phosphatidylethanolamine transport via ABC system (n-C14:0, periplasm)
   ATP [cytosol] + H2O [cytosol] + Phosphatidylethanolamine (ditetradecanoyl, n-C14:0) [cytosol] → ADP [cytosol] + H+ [cytosol] + Phosphatidylethanolamine (ditetradecanoyl, n-C14:0) [periplasm] + Phosphate [cytosol]
   Genes: msbA [b0914]

226. Phosphatidylethanolamine transport via ABC system (n-C14:1, periplasm)
   ATP [cytosol] + H2O [cytosol] + Phosphatidylethanolamine (ditetradec-7-enoyl, n-C14:1) [cytosol] → ADP [cytosol] + H+ [cytosol] + Phosphatidylethanolamine (ditetradec-7-enoyl, n-C14:1) [periplasm] + Phosphate [cytosol]
   Genes: msbA [b0914]

227. Phosphatidylethanolamine transport via ABC system (n-C16:0, periplasm)
   ATP [cytosol] + H2O [cytosol] + Phosphatidylethanolamine (dihexadecanoyl, n-C16:0) [cytosol] → ADP [cytosol] + H+ [cytosol] + Phosphatidylethanolamine (dihexadecanoyl, n-C16:0) [periplasm] + Phosphate [cytosol]
   Genes: msbA [b0914]

228. Phosphatidylethanolamine transport via ABC system (n-C16:1, periplasm)
   ATP [cytosol] + H2O [cytosol] + Phosphatidylethanolamine (dihexadec-9enoyl, n-C16:1) [cytosol] → ADP [cytosol] + H+ [cytosol] + Phosphatidylethanolamine (dihexadec-9enoyl, n-C16:1) [periplasm] + Phosphate [cytosol]
   Genes: msbA [b0914]

229. Phosphatidylethanolamine transport via ABC system (n-C18:0, periplasm)
   ATP [cytosol] + H2O [cytosol] + Phosphatidylethanolamine (dioctadecanoyl, n-C18:0) [cytosol] → ADP [cytosol] + H+ [cytosol] + Phosphatidylethanolamine (dioctadecanoyl, n-C18:0) [periplasm] + Phosphate [cytosol]
   Genes: msbA [b0914]

230. Phosphatidylethanolamine transport via ABC system (n-C18:1, periplasm)
   ATP [cytosol] + H2O [cytosol] + Phosphatidylethanolamine (dioctadec-11-enoyl, n-C18:1) [cytosol] → ADP [cytosol] + H+ [cytosol] + Phosphatidylethanolamine (dioctadec-11-enoyl, n-C18:1) [periplasm] + Phosphate [cytosol]
   Genes: msbA [b0914]

231. Phosphatidylglycerol transport via ABC system (n-C12:0, periplasm)
   ATP [cytosol] + H2O [cytosol] + Phosphatidylglycerol (didodecanoyl, n-C12:0) [cytosol] → ADP [cytosol] + H+ [cytosol] + Phosphatidylglycerol (didodecanoyl, n-C12:0) [periplasm] + Phosphate [cytosol]
   Genes: msbA [b0914]

232. Phosphatidylglycerol transport via ABC system (n-C14:0, periplasm)
   ATP [cytosol] + H2O [cytosol] + Phosphatidylglycerol (ditetradecanoyl, n-C14:0) [cytosol] → ADP [cytosol] + H+ [cytosol] + Phosphatidylglycerol (ditetradecanoyl, n-C14:0) [periplasm] + Phosphate [cytosol]
   Genes: msbA [b0914]

233. Phosphatidylglycerol transport via ABC system (n-C14:1, periplasm)
   ATP [cytosol] + H2O [cytosol] + Phosphatidylglycerol (ditetradec-7-enoyl, n-C14:1) [cytosol] → ADP [cytosol] + H+ [cytosol] + Phosphatidylglycerol (ditetradec-7-enoyl, n-C14:1) [periplasm] + Phosphate [cytosol]
   Genes: msbA [b0914]

234. Phosphatidylglycerol transport via ABC system (n-C16:0, periplasm)
   ATP [cytosol] + H2O [cytosol] + Phosphatidylglycerol (dihexadecanoyl, n-C16:0) [cytosol] → ADP [cytosol] + H+ [cytosol] + Phosphatidylglycerol (dihexadecanoyl, n-C16:0) [periplasm] + Phosphate [cytosol]
   Genes: msbA [b0914]

235. Phosphatidylglycerol transport via ABC system (n-C16:1, periplasm)
   ATP [cytosol] + H2O [cytosol] + Phosphatidylglycerol (dihexadec-9-enoyl, n-C16:1) [cytosol] → ADP [cytosol] + H+ [cytosol] + Phosphatidylglycerol (dihexadec-9-enoyl, n-C16:1) [periplasm] + Phosphate [cytosol]
   Genes: msbA [b0914]

236. Phosphatidylglycerol transport via ABC system (n-C18:0, periplasm)
   ATP [cytosol] + H2O [cytosol] + Phosphatidylglycerol (dioctadecanoyl, n-C18:0) [cytosol] → ADP [cytosol] + H+ [cytosol] + Phosphatidylglycerol (dioctadecanoyl, n-C18:0) [periplasm] + Phosphate [cytosol]
   Genes: msbA [b0914]

237. Phosphatidylglycerol transport via ABC system (n-C18:1, periplasm)
   ATP [cytosol] + H2O [cytosol] + Phosphatidylglycerol (dioctadec-11-enoyl, n-C18:1) [cytosol] → ADP [cytosol] + H+ [cytosol] + Phosphatidylglycerol (dioctadec-11-enoyl, n-C18:1) [periplasm] + Phosphate [cytosol]
   Genes: msbA [b0914]

238. Phosphatidylglycerophosphate transport via ABC system (n-C12:0, periplasm)
   ATP [cytosol] + H2O [cytosol] + Phosphatidylglycerophosphate (didodecanoyl, n-C12:0) [cytosol] → ADP [cytosol] + H+ [cytosol] + Phosphatidylglycerophosphate (didodecanoyl, n-C12:0) [periplasm] + Phosphate [cytosol]
   Genes: msbA [b0914]

239. Phosphatidylglycerophosphate transport via ABC system (n-C14:0, periplasm)
   ATP [cytosol] + H2O [cytosol] + Phosphatidylglycerophosphate (ditetradecanoyl, n-C14:0) [cytosol] → ADP [cytosol] + H+ [cytosol] + Phosphatidylglycerophosphate (ditetradecanoyl, n-C14:0) [periplasm] + Phosphate [cytosol]
   Genes: msbA [b0914]

Subsystem: Transport, Inner Membrane